Pentose phosphate pathway - Rhodococcus sp. DN22
KEGG pathway rhoo00030
Organism: Rhodococcus sp. DN22 (Prokaryotes > Bacteria > Actinomycetota > Rhodococcus)
The steps and any description are KEGG's general ones. This genome's genes are matched to them by orthology.
Only part of this genome's gene assignments is listed here.
Class: Metabolism > Carbohydrate metabolism

## Pentose phosphate pathway, oxidative phase, glucose-6P => ribulose-5P (module M00006, complete in this genome)
1) beta-D-Glucose 6-phosphate => D-Glucono-1,5-lactone 6-phosphate. beta-D-Glucose 6-phosphate + NADP+ <=> D-Glucono-1,5-lactone 6-phosphate + NADPH + H+ (R02736, EC 1.1.1.363, 1.1.1.49). Catalysed by glucose-6-phosphate 1-dehydrogenase: zwf (RA302_14405). Alternatively: beta-D-Glucose 6-phosphate + NAD+ <=> D-Glucono-1,5-lactone 6-phosphate + NADH + H+ (R10907, EC 1.1.1.363). Catalysed by glucose-6-phosphate 1-dehydrogenase: zwf.
2) D-Glucono-1,5-lactone 6-phosphate => 6-Phospho-D-gluconate. D-Glucono-1,5-lactone 6-phosphate + H2O <=> 6-Phospho-D-gluconate (R02035, EC 3.1.1.31). Catalysed by 6-phosphogluconolactonase: pgl (RA302_14395).
3) 6-Phospho-D-gluconate => D-Ribulose 5-phosphate. 6-Phospho-D-gluconate + NADP+ <=> D-Ribulose 5-phosphate + CO2 + NADPH + H+ (R01528, EC 1.1.1.44). Catalysed by 6-phosphogluconate dehydrogenase: gnd (RA302_00015), gndA (RA302_14695). Alternatively: 6-Phospho-D-gluconate + NAD+ <=> D-Ribulose 5-phosphate + CO2 + NADH + H+ (R10221, EC 1.1.1.343). Catalysed by 6-phosphogluconate dehydrogenase: gnd, gndA.

## Pentose phosphate pathway, non-oxidative phase, fructose-6P => ribose-5P (module M00007, complete in this genome)
1) D-Fructose 6-phosphate + D-Glyceraldehyde 3-phosphate <=> D-Erythrose 4-phosphate + D-Xylulose 5-phosphate (R01067, EC 2.2.1.1). Catalysed by transketolase: tkt (RA302_14415).
2) D-Erythrose 4-phosphate + D-Fructose 6-phosphate <=> Sedoheptulose 7-phosphate + D-Glyceraldehyde 3-phosphate. Sedoheptulose 7-phosphate + D-Glyceraldehyde 3-phosphate <=> D-Erythrose 4-phosphate + D-Fructose 6-phosphate (R08575, EC 2.2.1.2). Catalysed by transaldolase: tal (RA302_14410).
3) Sedoheptulose 7-phosphate + D-Glyceraldehyde 3-phosphate <=> D-Ribose 5-phosphate + D-Xylulose 5-phosphate (R01641, EC 2.2.1.1). Catalysed by transketolase: tkt.
4) D-Xylulose 5-phosphate <=> D-Ribulose 5-phosphate. D-Ribulose 5-phosphate <=> D-Xylulose 5-phosphate (R01529, EC 5.1.3.1). Catalysed by ribulose-phosphate 3-epimerase: rpe (RA302_14280).
5) D-Ribulose 5-phosphate <=> D-Ribose 5-phosphate. Reaction R01056.

## Pentose phosphate pathway (Pentose phosphate cycle) (module M00004, partly present)
1) beta-D-Glucose 6-phosphate => D-Glucono-1,5-lactone 6-phosphate. Reaction R02736 (zwf), as in step 1 of module M00006. Alternatively: Reaction R10907 (zwf), as in step 1 of module M00006.
2) D-Glucono-1,5-lactone 6-phosphate => 6-Phospho-D-gluconate. Reaction R02035 (pgl), as in step 2 of module M00006.
3) 6-Phospho-D-gluconate => D-Ribulose 5-phosphate. Reaction R01528 (gnd, gndA), as in step 3 of module M00006. Alternatively: Reaction R10221 (gnd, gndA), as in step 3 of module M00006.
4) D-Ribulose 5-phosphate <=> D-Xylulose 5-phosphate. Reaction R01529 (rpe), as in step 4 of module M00007.
5) From the product of step 3: D-Ribulose 5-phosphate <=> D-Ribose 5-phosphate. Reaction R01056.
6) D-Ribose 5-phosphate + D-Xylulose 5-phosphate <=> Sedoheptulose 7-phosphate + D-Glyceraldehyde 3-phosphate. Reaction R01641 (tkt), as in step 3 of module M00007.
7) Sedoheptulose 7-phosphate + D-Glyceraldehyde 3-phosphate <=> D-Erythrose 4-phosphate + D-Fructose 6-phosphate. Reaction R08575 (tal), as in step 2 of module M00007.
8) D-Erythrose 4-phosphate + D-Xylulose 5-phosphate <=> D-Fructose 6-phosphate + D-Glyceraldehyde 3-phosphate. Reaction R01067 (tkt), as in step 1 of module M00007.
9) D-Fructose 6-phosphate <=> alpha-D-Glucose 6-phosphate. alpha-D-Glucose 6-phosphate <=> D-Fructose 6-phosphate (R13199, EC 5.3.1.9). Catalysed by glucose-6-phosphate isomerase: pgi (RA302_21615).
10) alpha-D-Glucose 6-phosphate <=> beta-D-Glucose 6-phosphate (R02739, EC 5.3.1.9). Catalysed by glucose-6-phosphate isomerase: pgi.

## Formaldehyde assimilation, ribulose monophosphate pathway (module M00345, partly present)
1) D-Ribulose 5-phosphate + Formaldehyde <=> D-arabino-Hex-3-ulose 6-phosphate. Reaction R05338.
2) D-arabino-Hex-3-ulose 6-phosphate <=> D-Fructose 6-phosphate. Reaction R05339.
3) D-Fructose 6-phosphate => D-Fructose 1,6-bisphosphate. ATP + D-Fructose 6-phosphate <=> ADP + D-Fructose 1,6-bisphosphate (R00756, EC 2.7.1.11). Catalysed by ATP-dependent phosphofructokinase / diphosphate-dependent phosphofructokinase: RA302_11595.
4) D-Fructose 1,6-bisphosphate <=> D-Glyceraldehyde 3-phosphate. D-Fructose 1,6-bisphosphate <=> Glycerone phosphate + D-Glyceraldehyde 3-phosphate (R01068, EC 4.1.2.13). Catalysed by fructose-bisphosphate aldolase, class II: fbaA (RA302_07050).

## Further reactions
* D-Fructose 6-phosphate <=> D-Fructose 1,6-bisphosphate. Diphosphate + D-Fructose 6-phosphate <=> Orthophosphate + D-Fructose 1,6-bisphosphate (R00764, EC 2.7.1.90). Catalysed by ATP-dependent phosphofructokinase / diphosphate-dependent phosphofructokinase: RA302_11595.
* D-Fructose 1,6-bisphosphate => D-Fructose 6-phosphate. D-Fructose 1,6-bisphosphate + H2O <=> D-Fructose 6-phosphate + Orthophosphate (R00762, EC 3.1.3.11). Catalysed by fructose-1,6-bisphosphatase II: glpX (RA302_20580).
* alpha-D-Glucose 6-phosphate <=> beta-D-Fructose 6-phosphate (R02740, EC 5.3.1.9). Catalysed by glucose-6-phosphate isomerase: pgi.
* D-Gluconic acid => 6-Phospho-D-gluconate. ATP + D-Gluconic acid <=> ADP + 6-Phospho-D-gluconate (R01737, EC 2.7.1.12). Catalysed by gluconokinase: RA302_25835.
* alpha-D-Ribose 1-phosphate <=> D-Ribose 5-phosphate (R01057, EC 5.4.2.2). Catalysed by phosphoglucomutase: pgm (RA302_11255).
* 2-Deoxy-D-ribose 5-phosphate <=> D-Glyceraldehyde 3-phosphate. 2-Deoxy-D-ribose 5-phosphate <=> D-Glyceraldehyde 3-phosphate + Acetaldehyde (R01066, EC 4.1.2.4). Catalysed by deoxyribose-phosphate aldolase: deoC (RA302_07980).

## Modules complete in this genome
* Pentose phosphate pathway, oxidative phase, glucose-6P => ribulose-5P (M00006)
* Pentose phosphate pathway, non-oxidative phase, fructose-6P => ribose-5P (M00007)
